One subsystem of ModelinRefCondition_dhf_c (bgoli/cbmpy-dev), a genome-scale metabolic model of an organism or community that the file does not name: 7 reactions.
The model file names no subsystems; reactions are grouped by the subsystem or pathway that their identifiers have in BiGG, VMH, KEGG or MetaCyc, so a group may be only a fragment of its pathway.

1. 1,4-dihydroxy-2-naphthoate phytyltransferase
   2 Oxidized ferredoxin + Phytyl diphosphate + 1,4-Dihydroxy-2-naphthoate => H+ + CO2 + Diphosphate + 2 Reduced ferredoxin + Demethylphylloquinone  (cytosol)

2. homogenitisate phytyltransferase, EC 2.5.1.115
   H+ + Homogentisate + Phytyl diphosphate => CO2 + Diphosphate + 2-Methyl-6-phytylquinol  (cytosol)

3. tocopherol cyclase (d), EC 5.5.1.24
   2-Methyl-6-phytylquinol => delta-Tocopherol  (cytosol)

4. tocopherol O-methyltransferase(2), EC 2.1.1.95
   S-Adenosyl-L-methionine + delta-Tocopherol <=> H+ + S-Adenosyl-L-homocysteine + beta-Tocopherol  (cytosol)

5. 2-methyl-6-phytylbenzoquinone methyltransferase, EC 2.1.1.295
   S-Adenosyl-L-methionine + 2-Methyl-6-phytylquinol <=> H+ + S-Adenosyl-L-homocysteine + 2,3-Dimethyl-5-phytylquinol  (cytosol)

6. tocopherol cyclase (g), EC 5.5.1.24
   2,3-Dimethyl-5-phytylquinol <=> gamma-Tocopherol  (cytosol)

7. tocopherol O-methyltransferase, EC 2.1.1.95
   S-Adenosyl-L-methionine + gamma-Tocopherol <=> H+ + S-Adenosyl-L-homocysteine + alpha-Tocopherol  (cytosol)

Subsystem: Ubiquinone and other pterpenoids biosynthesis